One subsystem of AGORA2 Pseudomonas stutzeri A1501, a genome-scale metabolic model of Pseudomonas stutzeri A1501, version 2.01: 6 reactions and 10 genes.
Reactions are grouped by the subsystem they have in other AGORA2 strains.

reaction | equation | compartment | EC | gene rule | PMID
(S)-3-Hydroxybutanoyl-coa[c] 3-epimerase | (S)-3-hydroxybutanoyl-CoA(4-) <=> (R)-3-hydroxybutanoyl-CoA(4-) | cytoplasm | 5.1.2.3 | PST_RS01625 or PST_RS08735 or PST_RS00510 | -
(R)-3-Hydroxybutanoate:NAD+ oxidoreductase | (R)-3-hydroxybutyrate + NAD+ <=> Acetoacetate + H+ + NADH | cytoplasm | 1.1.1.30 | PST_RS04405 | -
Hydroxymethylglutaryl-CoA lyase | Hydroxymethylglutaryl-CoA => Acetoacetate + Acetyl-CoA | cytoplasm | 4.1.3.4 | PST_RS08695 or PST_RS16140 | -
Acetyl-CoA:butyrate-CoA transferase | Acetyl-CoA + Butyrate => Acetate + Butanoyl-CoA | cytoplasm | 2.8.3.8 | - | -
acyl-CoA dehydrogenase (butanoyl-CoA) | crotonoyl-CoA(4-) + H+ + NADH <=> Butanoyl-CoA + NAD+ | cytoplasm | 1.3.8.1 | PST_RS08310 or PST_RS09725 or PST_RS03110 or PST_RS09700 | -
acyl-CoA dehydrogenase (butanoyl-CoA) | Butanoyl-CoA + FAD => crotonoyl-CoA(4-) + FADH2 | cytoplasm | - | - | -

Subsystem: Butanoate metabolism